Organism: Homo sapiens
Category: Metabolite Pathway / Metabolic

## Description
A triglyceride (TG, triacylglycerol, TAG, or triacylglyceride) is an ester derived from glycerol and three fatty acids. Triglycerides are the main constituents of body fat in humans and other animals, as well as vegetable fat. They are also present in the blood to enable the bidirectional transference of adipose fat and blood glucose from the liver, and are a major component of human skin oils. (Wikipedia) De novo biosynthesis of triglycerides is also known as the phosphatidic acid pathway, and it is mainly associated with the liver and adipose tissue. All membrane-localized enzymes are coloured dark green in the image. First, dihydroxyacetone phosphate (or glycerone phosphate) from glycolysis is used by the cytosolic enzyme glycerol-3-phosphate dehydrogenase [NAD(+)] to synthesize sn-glycerol 3-phosphate. Second, the mitochondrial outer membrane enzyme glycerol-3-phosphate acyltransferase esterifies an acyl-group to the sn-1 position of sn-glycerol 3-phosphate to form 1-acyl-sn-glycerol 3-phosphate (lysophosphatidic acid or LPA). The next three steps are localized to the endoplasmic reticulum membrane. The enzyme 1-acyl-sn-glycerol-3-phosphate acyltransferase converts LPA into phosphatidic acid (1,2-diacyl-sn-glycerol 3-phosphate) by esterifying an acyl-group to the sn-2 position of the glycerol backbone. Next, magnesium-dependent phosphatidate phosphatase catalyzes the conversion of phosphatidic acid into diacylglycerol. Last, the enzyme diacylglycerol O-acyltransferase synthesizes triacylglycerol from diacylglycerol and a fatty acyl-CoA.

## Reactions and transport
1. NADH + Dihydroxyacetone phosphate + Hydrogen Ion => NAD + Glycerol 3-phosphate; enzyme: Glycerol-3-phosphate dehydrogenase [NAD(+)], cytoplasmic (GPD1)
2. Meadoyl-CoA + Glycerol 3-phosphate => Coenzyme A + LPA(20:3(5Z,8Z,11Z)/0:0); enzyme: Glycerol-3-phosphate acyltransferase 1, mitochondrial (GPAM)
3. Docosanoyl-CoA + LPA(20:3(5Z,8Z,11Z)/0:0) => Coenzyme A + PA(20:3(5Z,8Z,11Z)/22:0); enzyme: 1-acyl-sn-glycerol-3-phosphate acyltransferase alpha (AGPAT1)
4. Water + PA(20:3(5Z,8Z,11Z)/22:0) => Phosphate + DG(20:3(5Z,8Z,11Z)/22:0/0:0); enzyme: Phosphatidate phosphatase LPIN1 (LPIN1)
5. Eicosapentaenoyl-CoA + DG(20:3(5Z,8Z,11Z)/22:0/0:0) => Coenzyme A + TG(20:3(5Z,8Z,11Z)/22:0/20:5(5Z,8Z,11Z,14Z,17Z)); enzyme: Diacylglycerol O-acyltransferase 1 (DGAT1)

## Linked pathways
Glycolysis via Dihydroxyacetone phosphate

## Proteins
Glycerol-3-phosphate acyltransferase 1, mitochondrial (GPAM, Q9HCL2); Glycerol-3-phosphate dehydrogenase [NAD(+)], cytoplasmic (GPD1, P21695); 1-acyl-sn-glycerol-3-phosphate acyltransferase alpha (AGPAT1, Q99943); Diacylglycerol O-acyltransferase 1 (DGAT1, O75907); Phosphatidate phosphatase LPIN1 (LPIN1, Q14693)

## Metabolites
Coenzyme A; DG(20:3(5Z,8Z,11Z)/22:0/0:0); Dihydroxyacetone phosphate; Docosanoyl-CoA; Eicosapentaenoyl-CoA; Glycerol 3-phosphate; Hydrogen Ion; LPA(20:3(5Z,8Z,11Z)/0:0); Meadoyl-CoA; NAD; NADH; PA(20:3(5Z,8Z,11Z)/22:0); Phosphate; TG(20:3(5Z,8Z,11Z)/22:0/20:5(5Z,8Z,11Z,14Z,17Z)); Water

## References
PMID 18238778, PMID 21873652, PMID 16214399, PMID 8944226, PMID 24549054, PMID 7772607, PMID 14702039, PMID 17974005

Pathway: De Novo Triacylglycerol Biosynthesis TG(20:3(5Z,8Z,11Z)/22:0/20:5(5Z,8Z,11Z,14Z,17Z)) (SMP0023081, PW023956)